A KEGG organism pathway
Organism: Escherichia coli O6:K15:H31 536 (UPEC) (Prokaryotes > Bacteria > Enterobacteria > Escherichia)
Genes are placed on KEGG's reference pathway by orthology. The organism may not use every step.

[Reaction sequence 1]
(1) Nitrate => Nitrite. Nitrite + Acceptor + H2O <=> Nitrate + Reduced acceptor (R00798, EC 1.7.99.-). Catalysed by nitrate reductase / nitrite oxidoreductase, alpha subunit: ECP_1274, ECP_1470; nitrate reductase / nitrite oxidoreductase, beta subunit: ECP_1275, ECP_1469; nitrate reductase gamma subunit: ECP_1277, ECP_1467; nitrate reductase (cytochrome): ECP_2247; nitrate reductase (cytochrome), electron transfer subunit: ECP_2244. Alternatively: Nitrate + Hydroquinone <=> Nitrite + Quinone + H2O (R09497, EC 1.7.5.1). Catalysed by nitrate reductase / nitrite oxidoreductase, alpha subunit: ECP_1274, ECP_1470; nitrate reductase / nitrite oxidoreductase, beta subunit: ECP_1275, ECP_1469; nitrate reductase gamma subunit: ECP_1277, ECP_1467. Alternatively: 2 Ferrocytochrome + Nitrate <=> 2 Ferricytochrome + Nitrite + H2O (R03071, EC 1.9.6.1). Catalysed by nitrate reductase (cytochrome): ECP_2247.
(2) Nitrite => Ammonia. Ammonia + 3 NAD+ + 2 H2O <=> Nitrite + 3 NADH + 3 H+ (R00787, EC 1.7.1.15). Catalysed by nitrite reductase (NADH) large subunit: ECP_3456; nitrite reductase (NADH) small subunit: ECP_3457. Alternatively: Ammonia + 2 H2O + 6 Ferricytochrome c <=> Nitrite + 6 Ferrocytochrome c + 6 H+ (R05712, EC 1.7.2.2). Catalysed by nitrite reductase (cytochrome c-552): ECP_4303.

Name of this pathway: Nitrogen cycle - Escherichia coli O6:K15:H31 536 (UPEC)
KEGG pathway ecp01310
Class: Pathway map

[Modules complete in this genome]
* Dissimilatory nitrate reduction, nitrate => ammonia (M00530)
